One subsystem of lane122s000600_bin.5.s (franciscozorrilla/soil_auxo), a genome-scale metabolic model of an organism or community that the file does not name: 10 reactions and 5 genes.
The model file names no subsystems; reactions are grouped by the subsystem or pathway that their identifiers have in BiGG, VMH, KEGG or MetaCyc, so a group may be only a fragment of its pathway.

reaction | equation | compartment | EC | gene rule | PMID
Tetrahydrodipicolinate acetyltransferase | Acetyl-CoA + H2O + 2,3,4,5-Tetrahydrodipicolinate ⇌ N Acetyl L 2 amino 6 oxopimelate + Coenzyme A | cytosol | 2.3.1.-, 2.3.1.89 | - | -
Acetyl L L diaminopimelate aminotransferase | N Acetyl L 2 amino 6 oxopimelate + L-Glutamate → N6 Acetyl LL 2 6 diaminopimelate + 2-Oxoglutarate | cytosol | - | - | -
N6 acetyl LL 2 6 diaminoheptanedioate amidohydrolase | N6 Acetyl LL 2 6 diaminopimelate + H2O ⇌ LL-2,6-Diaminoheptanedioate + Acetate | cytosol | - | NODE_671_length_1783_cov_1_768464_1 | -
Arginase | L-Arginine + H2O → L Ornithine + Urea | cytosol | 3.5.3.1 | NODE_577_length_1892_cov_1_637466_2 | -
3 hydroxyisobutyryl CoA hydrolase | H2O + S 3 Hydroxyisobutyryl CoA C25H38N7O18P3S → 3-Hydroxy-2-methylpropanoate + Coenzyme A + 2 H+ | cytosol | 3.1.2.4 | - | -
Imidazole glycerol 3 phosphate synthase | L-Glutamine + 5-[(5-phospho-1-deoxyribulos-1-ylamino)methylideneamino]-1-(5-phosphoribosyl)imidazole-4-carboxamide → 5-Amino-1-(5-Phospho-D-ribosyl)imidazole-4-carboxamide + D-erythro-1-(Imidazol-4-yl)glycerol 3-phosphate + L-Glutamate + H+ | cytosol | 2.4.2.-, 4.1.3.- | NODE_299_length_2324_cov_1_364486_3 | -
Sulfinoalanine decarboxylase | L-Cysteate + H+ → CO2 + Taurine | cytosol | 4.1.1.15, 4.1.1.29 | - | -
Tryptophanase  L cysteine | L-Cysteine + H2O → Hydrogen sulfide + Ammonium + Pyruvate | cytosol | 4.4.1.1, 4.4.1.28, 4.4.1.8 | NODE_820_length_1646_cov_1_851498_2 | -
L methionine S oxide reductase  trdrd | L Methionine S oxide + Reduced thioredoxin → H2O + L-Methionine + Oxidized thioredoxin | cytosol | 1.8.4.13, 1.8.4.14 | NODE_120_length_3049_cov_1_219044_3 | -
L methionine S oxide reductase  H2O2 | Hydrogen peroxide + L-Methionine → H2O + L Methionine S oxide | cytosol | - | NODE_120_length_3049_cov_1_219044_3 | -

Subsystem: Amino acids and related molecules